One subsystem of eco_cellfree (igem2016-uoft-drylab/gol_FBA), a genome-scale metabolic model of Escherichia coli str. K-12 substr. MG1655: 40 reactions and 41 genes.

1. acetylornithine deacetylase, EC 3.5.1.16
   H2O + N2-Acetyl-L-ornithine -> Ornithine + Acetate  (all)
   Genes: argE

2. ornithine carbamoyltransferase, EC 2.1.3.3
   Carbamoyl phosphate + Ornithine <-> L-Citrulline + Phosphate + H+  (all)
   Genes: argI or argF

3. argininosuccinate synthase, EC 6.3.4.5
   ATP + L-Aspartate + L-Citrulline -> AMP + H+ + Diphosphate + N(omega)-(L-Arginino)succinate  (all)
   Genes: argG

4. argininosuccinate lyase, EC 4.3.2.1
   N(omega)-(L-Arginino)succinate <-> L-Arginine + Fumarate  (all)
   Genes: argH

5. arginine decarboxylase, EC 4.1.1.19
   L-Arginine + H+ -> Agmatine + CO2  (all)
   Genes: adiA

6. agmatinase, EC 3.5.3.11
   H2O + Agmatine -> Putrescine + Urea  (all)
   Genes: speB

7. Putrescine Transaminase, EC 2.6.1.29
   Putrescine + 2-Oxoglutarate -> 4-Aminobutanal + L-Glutamate  (all)
   Genes: patA

8. Aminobutyraldehyde dehydrogenase, EC 1.2.1.19
   H2O + 4-Aminobutanal + NAD+ -> 2 H+ + NADH + 4-Aminobutanoate  (all)
   Genes: patD

9. 4-aminobutyrate transaminase, EC 2.6.1.19
   2-Oxoglutarate + 4-Aminobutanoate -> Succinic semialdehyde + L-Glutamate  (all)
   Genes: gabT or puuE

10. N-acetylglutamate synthase, EC 2.3.1.1
   Acetyl-CoA + L-Glutamate -> N-Acetyl-L-glutamate + H+ + CoA  (all)
   Genes: argA

11. acetylglutamate kinase, EC 2.7.2.8
   ATP + N-Acetyl-L-glutamate -> ADP + N-Acetyl-L-glutamyl 5-phosphate  (all)
   Genes: argB

12. N-acetyl-g-glutamyl-phosphate reductase, EC 1.2.1.38
   Phosphate + N-Acetyl-L-glutamate 5-semialdehyde + NADP+ <-> H+ + NADPH + N-Acetyl-L-glutamyl 5-phosphate  (all)
   Genes: argC

13. acetylornithine transaminase, EC 2.6.1.11
   N2-Acetyl-L-ornithine + 2-Oxoglutarate <-> N-Acetyl-L-glutamate 5-semialdehyde + L-Glutamate  (all)
   Genes: astC or argD

14. N-acetylornithine deacetylase
   H2O + N-Acetyl-L-glutamate 5-semialdehyde -> L-Glutamate 5-semialdehyde + Acetate  (all)
   Genes: argE

15. L-glutamate 5-semialdehyde dehydratase (spontaneous)
   L-Glutamate 5-semialdehyde -> H2O + 1-Pyrroline-5-carboxylate + H+  (all)
   Genes: none (spontaneous)

16. 1-pyrroline-5-carboxylate dehydrogenase, EC 1.5.1.12
   2 H2O + 1-Pyrroline-5-carboxylate + NAD+ -> H+ + L-Glutamate + NADH  (all)
   Genes: putA

17. glutamate 5-kinase, EC 2.7.2.11
   ATP + L-Glutamate -> ADP + L-Glutamate 5-phosphate  (all)
   Genes: proB

18. glutamate-5-semialdehyde dehydrogenase, EC 1.2.1.41
   H+ + L-Glutamate 5-phosphate + NADPH -> Phosphate + NADP+ + L-Glutamate 5-semialdehyde  (all)
   Genes: proA

19. pyrroline-5-carboxylate reductase, EC 1.5.1.2
   2 H+ + 1-Pyrroline-5-carboxylate + NADPH -> L-Proline + NADP+  (all)
   Genes: proC

20. Proline dehydrogenase, EC 1.5.99.8
   L-Proline + FAD -> FADH2 + 1-Pyrroline-5-carboxylate + H+  (all)
   Genes: putA

21. gamma-hydroxybutyrate dehydrogenase (NADH), EC 1.1.1.61
   NADH + Succinic semialdehyde + H+ <-> gamma-hydroxybutyrate + NAD+  (all)
   Genes: yihU

22. succinate-semialdehyde dehydrogenase (NAD), EC 1.2.1.24
   H2O + NAD+ + Succinic semialdehyde -> Succinate + NADH + 2 H+  (all)
   Genes: sad

23. succinate-semialdehyde dehydrogenase (NADP), EC 1.2.1.16
   H2O + NADP+ + Succinic semialdehyde -> Succinate + NADPH + 2 H+  (all)
   Genes: gabD or sad

24. spermidine synthase, EC 2.5.1.16
   S-Adenosylmethioninamine + Putrescine -> Spermidine + 5-Methylthioadenosine + H+  (all)
   Genes: speE

25. methylthioadenosine nucleosidase, EC 3.2.2.16
   H2O + 5-Methylthioadenosine -> Adenine + 5-Methylthio-D-ribose  (all)
   Genes: mtn

26. Glutathionylspermidine synthetase, EC 6.3.1.8
   Spermidine + ATP + Reduced glutathione -> ADP + Phosphate + Glutathionylspermidine + H+  (all)
   Genes: gss

27. Glutathionylspermidine amidase, EC 3.5.1.78
   H2O + Glutathionylspermidine -> Spermidine + Reduced glutathione  (all)
   Genes: gss

28. Spermidine acetyltransferase, EC 2.3.1.57
   Acetyl-CoA + Spermidine -> N1-Acetylspermidine + CoA + H+  (all)
   Genes: speG

29. Spermidine acetyltransferase (N8), EC 2.3.1.57
   Acetyl-CoA + Spermidine -> CoA + H+ + N8-Acetylspermidine  (all)
   Genes: speG

30. arginine decarboxylase, EC 4.1.1.19
   H+ + L-Arginine -> CO2 + Agmatine  (all)
   Genes: speA

31. Arginine succinyltransferase, EC 2.3.1.109
   Succinyl-CoA + L-Arginine -> CoA + H+ + N2-Succinyl-L-arginine  (all)
   Genes: astA

32. Succinylarginine dihydrolase, EC 2.6.1.69
   2 H2O + 2 H+ + N2-Succinyl-L-arginine -> CO2 + 2 Ammonium + N2-Succinyl-L-ornithine  (all)
   Genes: astB

33. Succinylornithine transaminase, EC 2.6.1.81
   2-Oxoglutarate + N2-Succinyl-L-ornithine -> L-Glutamate + N2-Succinyl-L-glutamate 5-semialdehyde  (all)
   Genes: astC

34. Succinylglutamic semialdehyde dehydrogenase, EC 1.2.1.71
   H2O + NAD+ + N2-Succinyl-L-glutamate 5-semialdehyde -> NADH + 2 H+ + N2-Succinyl-L-glutamate  (all)
   Genes: astD

35. Succinylglutamate desuccinylase, EC 3.5.1.96
   H2O + N2-Succinyl-L-glutamate -> Succinate + L-Glutamate  (all)
   Genes: astE

36. Ornithine Decarboxylase, EC 4.1.1.17
   Ornithine + H+ -> Putrescine + CO2  (all)
   Genes: speC or speF

37. adenosylmethionine decarboxylase, EC 4.1.1.50
   S-Adenosyl-L-methionine + H+ -> S-Adenosylmethioninamine + CO2  (all)
   Genes: speD

38. aminopropylcadaverine synthase, EC 2.5.1.16
   S-Adenosylmethioninamine + 1,5-Diaminopentane -> N-3-aminopropyl-1,5-diaminopentane + 5-Methylthioadenosine + H+  (all)
   Genes: speE

39. aminopeptidase (pro-gly), EC 3.4.11.2
   H2O + L-Prolinylglycine -> L-Proline + Glycine  (all)
   Genes: pepA or pepD or pepB or pepN

40. carbamoyl-phosphate synthase (glutamine-hydrolysing), EC 6.3.5.5
   H2O + L-Glutamine + 2 ATP + Bicarbonate -> 2 ADP + Phosphate + 2 H+ + Carbamoyl phosphate + L-Glutamate  (all)
   Genes: carA and carB

Genes: gabT, puuE, patD, argB, argA, argE, astC, argD, speD, speB, argC, pepA, pepD, pepB, pepN, speE, adiA, speA, argH, argG, astA, carA, carB, proA, yihU, proB, gss, mtn, argI, argF, speC, speF, putA, proC, patA, astB, astE, astD, speG, sad, gabD

Subsystem: Arginine and Proline Metabolism